Pathway: Exopolysaccharide biosynthesis - Klebsiella pneumoniae subsp. pneumoniae MGH 78578 (serotype K52)
KEGG pathway kpn00543
Organism: Klebsiella pneumoniae subsp. pneumoniae MGH 78578 (serotype K52) (Prokaryotes > Bacteria > Enterobacteria > Klebsiella)
The steps and any description are KEGG's general ones. This genome's genes are matched to them by orthology.
Class: Metabolism > Glycan biosynthesis and metabolism

Extracellular polysaccharides or exopolysaccharides (EPS) are diverse macromolecules synthesized by microorganisms and secreted into the surrounding environment. Major parts of biofilms for bacterial communities are formed by exopolysaccharides, such as colonic acid, alginate, Psl polysaccharide, poly-N-acetyl-glucosamine and vibrio polysaccharide. Other examples of EPSs include amylovoran and stewartan in plant-pathogenic bacteria, as well as industrially used xanthan.

## Genes
* wecA (KPN_04284): UDP-GlcNAc:undecaprenylphosphate GlcNAc-1-phosphate transferase [K02851; EC 2.7.8.33, 2.7.8.35]
* wecG (KPN_04295): UDP-N-acetyl-D-mannosaminuronic acid transferase [K02852; EC 2.4.1.180]
* wecF (KPN_04293): TDP-Fuc4NAc:lipidIIFuc4NAc transferase [K12582; EC 2.4.1.325]
* KPN_04512: putative glycosyl transferase [K11936; EC 2.4.1.-]
* cysE (KPN_03951): serine acetyltransferase [K00640; EC 2.3.1.30]
